# Biosynthesis of amino acids - Acetobacter pomorum
KEGG pathway apom01230
Organism: Acetobacter pomorum (Prokaryotes > Bacteria > Alphaproteobacteria > Acetobacter)
Genes are placed on KEGG's reference pathway by orthology. The organism may not use every step.
Only part of this genome's gene assignments is listed here.
Class: Pathway map

This map presents a modular architecture of the biosynthesis pathways of twenty amino acids, which may be viewed as consisting of the core part and its extensions. The core part is the KEGG module for conversion of three-carbon compounds from glyceraldehyde-3P to pyruvate, together with the pathways around serine and glycine. This KEGG module is the most conserved one in the KEGG MODULE database and is found in almost all the completely sequenced genomes. The extensions are the pathways containing the reaction modules RM001, RM033, RM032, and RM002 for biosynthesis of branched-chain amino acids (left) and basic amino acids (bottom), and the pathways for biosynthesis of histidine and aromatic amino acids (top right). It is interesting to note that the so-called essential amino acids that cannot be synthesized in human and other organisms generally appear in these extensions. Furthermore, the bottom extension of basic amino acids appears to be most divergent containing multiple pathways for lysine biosynthesis and multiple gene sets for arginine biosynthesis.

Valine/isoleucine biosynthesis, pyruvate => valine / 2-oxobutanoate => isoleucine (module M00019, complete in this genome):
1) Pyruvate => (S)-2-Acetolactate. (S)-2-Acetolactate + CO2 <=> 2 Pyruvate (R00226, EC 2.2.1.6). Catalysed by acetolactate synthase I/II/III large subunit: CPF11_05370, ilvB (CPF11_10585); acetolactate synthase I/III small subunit: CPF11_10590.
2) (S)-2-Acetolactate <=> 3-Hydroxy-3-methyl-2-oxobutanoic acid (R05071, EC 1.1.1.86). Catalysed by ketol-acid reductoisomerase: CPF11_10595.
3) 3-Hydroxy-3-methyl-2-oxobutanoic acid => (R)-2,3-Dihydroxy-3-methylbutanoate. (R)-2,3-Dihydroxy-3-methylbutanoate + NADP+ <=> 3-Hydroxy-3-methyl-2-oxobutanoic acid + NADPH + H+ (R04440, EC 1.1.1.86). Catalysed by ketol-acid reductoisomerase: CPF11_10595.
- Alternative to steps 2-3: (S)-2-Acetolactate => (R)-2,3-Dihydroxy-3-methylbutanoate. (R)-2,3-Dihydroxy-3-methylbutanoate + NADP+ <=> (S)-2-Acetolactate + NADPH + H+ (R04439, EC 1.1.1.86). Catalysed by ketol-acid reductoisomerase: CPF11_10595.
4) (R)-2,3-Dihydroxy-3-methylbutanoate => 3-Methyl-2-oxobutanoic acid. (R)-2,3-Dihydroxy-3-methylbutanoate <=> 3-Methyl-2-oxobutanoic acid + H2O (R04441, EC 4.2.1.9). Catalysed by dihydroxy-acid dehydratase: CPF11_08340.
5) 3-Methyl-2-oxobutanoic acid <=> L-Valine. L-Valine + 2-Oxoglutarate <=> 3-Methyl-2-oxobutanoic acid + L-Glutamate (R01214, EC 2.6.1.42). Catalysed by branched-chain amino acid aminotransferase: CPF11_09880.
6) New starting compound: 2-Oxobutanoate => (S)-2-Aceto-2-hydroxybutanoate. Pyruvate + 2-Oxobutanoate <=> (S)-2-Aceto-2-hydroxybutanoate + CO2 (R08648, EC 2.2.1.6). Catalysed by acetolactate synthase I/II/III large subunit: CPF11_05370, ilvB; acetolactate synthase I/III small subunit: CPF11_10590.
7) (S)-2-Aceto-2-hydroxybutanoate <=> (R)-3-Hydroxy-3-methyl-2-oxopentanoate (R05069, EC 1.1.1.86). Catalysed by ketol-acid reductoisomerase: CPF11_10595.
8) (R)-3-Hydroxy-3-methyl-2-oxopentanoate => (R)-2,3-Dihydroxy-3-methylpentanoate. (R)-2,3-Dihydroxy-3-methylpentanoate + NADP+ <=> (R)-3-Hydroxy-3-methyl-2-oxopentanoate + NADPH + H+ (R05068, EC 1.1.1.86). Catalysed by ketol-acid reductoisomerase: CPF11_10595.
9) (R)-2,3-Dihydroxy-3-methylpentanoate => (S)-3-Methyl-2-oxopentanoic acid. (R)-2,3-Dihydroxy-3-methylpentanoate <=> (S)-3-Methyl-2-oxopentanoic acid + H2O (R05070, EC 4.2.1.9). Catalysed by dihydroxy-acid dehydratase: CPF11_08340.
10) (S)-3-Methyl-2-oxopentanoic acid <=> L-Isoleucine. L-Isoleucine + 2-Oxoglutarate <=> (S)-3-Methyl-2-oxopentanoic acid + L-Glutamate (R02199, EC 2.6.1.42). Catalysed by branched-chain amino acid aminotransferase: CPF11_09880.

Lysine biosynthesis, succinyl-DAP pathway, aspartate => lysine (module M00016, complete in this genome):
1) L-Aspartate => 4-Phospho-L-aspartate. ATP + L-Aspartate <=> ADP + 4-Phospho-L-aspartate (R00480, EC 2.7.2.4). Catalysed by aspartate kinase: CPF11_01795.
2) 4-Phospho-L-aspartate => L-Aspartate 4-semialdehyde. L-Aspartate 4-semialdehyde + Orthophosphate + NADP+ <=> 4-Phospho-L-aspartate + NADPH + H+ (R02291, EC 1.2.1.11). Catalysed by aspartate-semialdehyde dehydrogenase: CPF11_07200.
3) L-Aspartate 4-semialdehyde => (2S,4S)-4-Hydroxy-2,3,4,5-tetrahydrodipicolinate. L-Aspartate 4-semialdehyde + Pyruvate <=> (2S,4S)-4-Hydroxy-2,3,4,5-tetrahydrodipicolinate + H2O (R10147, EC 4.3.3.7). Catalysed by 4-hydroxy-tetrahydrodipicolinate synthase: CPF11_01505.
4) (2S,4S)-4-Hydroxy-2,3,4,5-tetrahydrodipicolinate => 2,3,4,5-Tetrahydrodipicolinate. 2,3,4,5-Tetrahydrodipicolinate + NAD+ + H2O <=> (2S,4S)-4-Hydroxy-2,3,4,5-tetrahydrodipicolinate + NADH + H+ (R04198, EC 1.17.1.8). Catalysed by 4-hydroxy-tetrahydrodipicolinate reductase: CPF11_05885. Alternatively: 2,3,4,5-Tetrahydrodipicolinate + NADP+ + H2O <=> (2S,4S)-4-Hydroxy-2,3,4,5-tetrahydrodipicolinate + NADPH + H+ (R04199, EC 1.17.1.8). Catalysed by 4-hydroxy-tetrahydrodipicolinate reductase: CPF11_05885.
5) 2,3,4,5-Tetrahydrodipicolinate => N-Succinyl-2-L-amino-6-oxoheptanedioate. Succinyl-CoA + 2,3,4,5-Tetrahydrodipicolinate + H2O <=> CoA + N-Succinyl-2-L-amino-6-oxoheptanedioate (R04365, EC 2.3.1.117). Catalysed by 2,3,4,5-tetrahydropyridine-2,6-dicarboxylate N-succinyltransferase: dapD (CPF11_04110).
6) N-Succinyl-2-L-amino-6-oxoheptanedioate => N-Succinyl-LL-2,6-diaminoheptanedioate. N-Succinyl-LL-2,6-diaminoheptanedioate + 2-Oxoglutarate <=> N-Succinyl-2-L-amino-6-oxoheptanedioate + L-Glutamate (R04475, EC 2.6.1.17). Catalysed by acetylornithine/N-succinyldiaminopimelate aminotransferase: CPF11_03815; N-succinyldiaminopimelate aminotransferase: CPF11_04310.
7) N-Succinyl-LL-2,6-diaminoheptanedioate => LL-2,6-Diaminoheptanedioate. N-Succinyl-LL-2,6-diaminoheptanedioate + H2O <=> Succinate + LL-2,6-Diaminoheptanedioate (R02734, EC 3.5.1.18). Catalysed by succinyl-diaminopimelate desuccinylase: CPF11_04105.
8) LL-2,6-Diaminoheptanedioate <=> meso-2,6-Diaminoheptanedioate (R02735, EC 5.1.1.7). Catalysed by diaminopimelate epimerase: CPF11_08410.
9) meso-2,6-Diaminoheptanedioate => L-Lysine. meso-2,6-Diaminoheptanedioate <=> L-Lysine + CO2 (R00451, EC 4.1.1.20). Catalysed by diaminopimelate decarboxylase: lysA (CPF11_03115).

Histidine biosynthesis, PRPP => histidine (module M00026, complete in this genome):
1) 5-Phospho-alpha-D-ribose 1-diphosphate => 1-(5-Phospho-D-ribosyl)-ATP. 1-(5-Phospho-D-ribosyl)-ATP + Diphosphate <=> ATP + 5-Phospho-alpha-D-ribose 1-diphosphate (R01071, EC 2.4.2.17). Catalysed by ATP phosphoribosyltransferase: CPF11_10275.
2) 1-(5-Phospho-D-ribosyl)-ATP => Phosphoribosyl-AMP. 1-(5-Phospho-D-ribosyl)-ATP + H2O <=> Phosphoribosyl-AMP + Diphosphate (R04035, EC 3.6.1.31). Catalysed by phosphoribosyl-ATP pyrophosphohydrolase: CPF11_07525.
3) Phosphoribosyl-AMP => 5-(5-Phospho-D-ribosylaminoformimino)-1-(5-phosphoribosyl)-imidazole-4-carboxamide. Phosphoribosyl-AMP + H2O <=> 5-(5-Phospho-D-ribosylaminoformimino)-1-(5-phosphoribosyl)-imidazole-4-carboxamide (R04037, EC 3.5.4.19). Catalysed by phosphoribosyl-AMP cyclohydrolase: CPF11_00075, CPF11_11610.
4) 5-(5-Phospho-D-ribosylaminoformimino)-1-(5-phosphoribosyl)-imidazole-4-carboxamide <=> N-(5'-Phospho-D-1'-ribulosylformimino)-5-amino-1-(5''-phospho-D-ribosyl)-4-imidazolecarboxamide (R04640, EC 5.3.1.16). Catalysed by phosphoribosylformimino-5-aminoimidazole carboxamide ribotide isomerase: hisA (CPF11_07535).
5) N-(5'-Phospho-D-1'-ribulosylformimino)-5-amino-1-(5''-phospho-D-ribosyl)-4-imidazolecarboxamide => D-erythro-1-(Imidazol-4-yl)glycerol 3-phosphate. N-(5'-Phospho-D-1'-ribulosylformimino)-5-amino-1-(5''-phospho-D-ribosyl)-4-imidazolecarboxamide + L-Glutamine <=> D-erythro-1-(Imidazol-4-yl)glycerol 3-phosphate + 1-(5'-Phosphoribosyl)-5-amino-4-imidazolecarboxamide + L-Glutamate (R04558, EC 4.3.2.10). Catalysed by imidazole glycerol-phosphate synthase subunit HisF: CPF11_07530; imidazole glycerol-phosphate synthase subunit HisH: CPF11_07540.
6) D-erythro-1-(Imidazol-4-yl)glycerol 3-phosphate => 3-(Imidazol-4-yl)-2-oxopropyl phosphate. D-erythro-1-(Imidazol-4-yl)glycerol 3-phosphate <=> 3-(Imidazol-4-yl)-2-oxopropyl phosphate + H2O (R03457, EC 4.2.1.19). Catalysed by imidazoleglycerol-phosphate dehydratase: CPF11_07545.
7) 3-(Imidazol-4-yl)-2-oxopropyl phosphate => L-Histidinol phosphate. L-Histidinol phosphate + 2-Oxoglutarate <=> 3-(Imidazol-4-yl)-2-oxopropyl phosphate + L-Glutamate (R03243, EC 2.6.1.9). Catalysed by histidinol-phosphate aminotransferase: CPF11_09110.
8) L-Histidinol phosphate => L-Histidinol. L-Histidinol phosphate + H2O <=> L-Histidinol + Orthophosphate (R03013, EC 3.1.3.15). Catalysed by histidinol-phosphatase: CPF11_01485.
9) L-Histidinol => L-Histidinal. L-Histidinol + NAD+ <=> L-Histidinal + NADH + H+ (R03012, EC 1.1.1.23). Catalysed by histidinol dehydrogenase: hisD (CPF11_10270).
10) L-Histidinal => L-Histidine. L-Histidinal + H2O + NAD+ <=> L-Histidine + NADH + H+ (R01163, EC 1.1.1.23). Catalysed by histidinol dehydrogenase: hisD.

Shikimate pathway, phosphoenolpyruvate + erythrose-4P => chorismate (module M00022, complete in this genome):
1) Phosphoenolpyruvate + D-Erythrose 4-phosphate => 2-Dehydro-3-deoxy-D-arabino-heptonate 7-phosphate. Phosphoenolpyruvate + D-Erythrose 4-phosphate + H2O <=> 2-Dehydro-3-deoxy-D-arabino-heptonate 7-phosphate + Orthophosphate (R01826, EC 2.5.1.54). Catalysed by 3-deoxy-7-phosphoheptulonate synthase: CPF11_10645.
2) 2-Dehydro-3-deoxy-D-arabino-heptonate 7-phosphate => 3-Dehydroquinate. 2-Dehydro-3-deoxy-D-arabino-heptonate 7-phosphate <=> 3-Dehydroquinate + Orthophosphate (R03083, EC 4.2.3.4). Catalysed by shikimate kinase / 3-dehydroquinate synthase: CPF11_03550.
3) 3-Dehydroquinate => 3-Dehydroshikimate. 3-Dehydroquinate <=> 3-Dehydroshikimate + H2O (R03084, EC 4.2.1.10). Catalysed by 3-dehydroquinate dehydratase II: aroQ (CPF11_08155).
4) 3-Dehydroshikimate => Shikimate. Shikimate + NADP+ <=> 3-Dehydroshikimate + NADPH + H+ (R02413, EC 1.1.1.25). Catalysed by shikimate dehydrogenase: CPF11_03090.
5) Shikimate => Shikimate 3-phosphate. ATP + Shikimate <=> ADP + Shikimate 3-phosphate (R02412, EC 2.7.1.71). Catalysed by shikimate kinase / 3-dehydroquinate synthase: CPF11_03550.
6) Shikimate 3-phosphate => 5-O-(1-Carboxyvinyl)-3-phosphoshikimate. Phosphoenolpyruvate + Shikimate 3-phosphate <=> Orthophosphate + 5-O-(1-Carboxyvinyl)-3-phosphoshikimate (R03460, EC 2.5.1.19). Catalysed by 3-phosphoshikimate 1-carboxyvinyltransferase: aroA (CPF11_07055).
7) 5-O-(1-Carboxyvinyl)-3-phosphoshikimate => Chorismate. 5-O-(1-Carboxyvinyl)-3-phosphoshikimate <=> Chorismate + Orthophosphate (R01714, EC 4.2.3.5). Catalysed by chorismate synthase: CPF11_01660.

Tryptophan biosynthesis, chorismate => tryptophan (module M00023, complete in this genome):
1) Chorismate => Anthranilate. Chorismate + Ammonia <=> Anthranilate + Pyruvate + H2O (R00985, EC 4.1.3.27). Catalysed by anthranilate synthase component I: trpE (CPF11_01320); anthranilate synthase component II: CPF11_01325. Alternatively: Chorismate + L-Glutamine <=> Anthranilate + Pyruvate + L-Glutamate (R00986, EC 4.1.3.27). Catalysed by anthranilate synthase component I: trpE; anthranilate synthase component II: CPF11_01325.
2) Anthranilate => N-(5-Phospho-D-ribosyl)anthranilate. N-(5-Phospho-D-ribosyl)anthranilate + Diphosphate <=> Anthranilate + 5-Phospho-alpha-D-ribose 1-diphosphate (R01073, EC 2.4.2.18). Catalysed by anthranilate phosphoribosyltransferase: trpD (CPF11_01330).
3) N-(5-Phospho-D-ribosyl)anthranilate <=> 1-(2-Carboxyphenylamino)-1-deoxy-D-ribulose 5-phosphate (R03509, EC 5.3.1.24). Catalysed by phosphoribosylanthranilate isomerase: CPF11_09800.
4) 1-(2-Carboxyphenylamino)-1-deoxy-D-ribulose 5-phosphate => Indoleglycerol phosphate. 1-(2-Carboxyphenylamino)-1-deoxy-D-ribulose 5-phosphate <=> Indoleglycerol phosphate + CO2 + H2O (R03508, EC 4.1.1.48). Catalysed by indole-3-glycerol phosphate synthase: CPF11_01335.
5) Indoleglycerol phosphate => L-Tryptophan. L-Serine + Indoleglycerol phosphate <=> L-Tryptophan + D-Glyceraldehyde 3-phosphate + H2O (R02722, EC 4.2.1.20). Catalysed by tryptophan synthase alpha chain: CPF11_05765; tryptophan synthase beta chain: trpB (CPF11_05770).

Ornithine biosynthesis, glutamate => ornithine (module M00028, complete in this genome):
1) L-Glutamate => N-Acetyl-L-glutamate. Acetyl-CoA + L-Glutamate <=> CoA + N-Acetyl-L-glutamate (R00259, EC 2.3.1.1). Catalysed by glutamate N-acetyltransferase / amino-acid N-acetyltransferase: CPF11_07640.
2) N-Acetyl-L-glutamate => N-Acetyl-L-glutamate 5-phosphate. ATP + N-Acetyl-L-glutamate <=> ADP + N-Acetyl-L-glutamate 5-phosphate (R02649, EC 2.7.2.8). Catalysed by acetylglutamate kinase: argB (CPF11_04115).
3) N-Acetyl-L-glutamate 5-phosphate => N-Acetyl-L-glutamate 5-semialdehyde. N-Acetyl-L-glutamate 5-semialdehyde + Orthophosphate + NADP+ <=> N-Acetyl-L-glutamate 5-phosphate + NADPH + H+ (R03443, EC 1.2.1.38). Catalysed by N-acetyl-gamma-glutamyl-phosphate reductase: argC (CPF11_05670).
4) N-Acetyl-L-glutamate 5-semialdehyde => N-Acetylornithine. N-Acetylornithine + 2-Oxoglutarate <=> N-Acetyl-L-glutamate 5-semialdehyde + L-Glutamate (R02283, EC 2.6.1.11). Catalysed by acetylornithine/N-succinyldiaminopimelate aminotransferase: CPF11_03815.
5) N-Acetylornithine => L-Ornithine. N-Acetylornithine + H2O <=> Acetate + L-Ornithine (R00669, EC 3.5.1.16). Catalysed by acetylornithine deacetylase: argE (CPF11_13725). Alternatively: N-Acetylornithine + L-Glutamate <=> L-Ornithine + N-Acetyl-L-glutamate (R02282, EC 2.3.1.35). Catalysed by glutamate N-acetyltransferase / amino-acid N-acetyltransferase: CPF11_07640.

Glycolysis, core module involving three-carbon compounds (module M00002, complete in this genome):
1) Glycerone phosphate <=> D-Glyceraldehyde 3-phosphate. D-Glyceraldehyde 3-phosphate <=> Glycerone phosphate (R01015, EC 5.3.1.1). Catalysed by triosephosphate isomerase (TIM): CPF11_01310.
2) D-Glyceraldehyde 3-phosphate <=> 3-Phospho-D-glyceroyl phosphate. D-Glyceraldehyde 3-phosphate + Orthophosphate + NAD+ <=> 3-Phospho-D-glyceroyl phosphate + NADH + H+ (R01061, EC 1.2.1.12). Catalysed by glyceraldehyde 3-phosphate dehydrogenase (phosphorylating): gap (CPF11_07160).
3) 3-Phospho-D-glyceroyl phosphate <=> 3-Phospho-D-glycerate. ATP + 3-Phospho-D-glycerate <=> ADP + 3-Phospho-D-glyceroyl phosphate (R01512, EC 2.7.2.3). Catalysed by phosphoglycerate kinase: pgk (CPF11_07165).
4) 3-Phospho-D-glycerate <=> 2-Phospho-D-glycerate. 2-Phospho-D-glycerate <=> 3-Phospho-D-glycerate (R01518, EC 5.4.2.12). Catalysed by 2,3-bisphosphoglycerate-independent phosphoglycerate mutase: CPF11_02510.
5) 2-Phospho-D-glycerate <=> Phosphoenolpyruvate. 2-Phospho-D-glycerate <=> Phosphoenolpyruvate + H2O (R00658, EC 4.2.1.11). Catalysed by enolase 1/2/3: CPF11_01940.
6) Phosphoenolpyruvate => Pyruvate. ATP + Pyruvate <=> ADP + Phosphoenolpyruvate (R00200, EC 2.7.1.40). Catalysed by pyruvate kinase: pyk (CPF11_04375).

Threonine biosynthesis, aspartate => homoserine => threonine (module M00018, complete in this genome):
1) L-Aspartate => 4-Phospho-L-aspartate. Reaction R00480 (CPF11_01795), as in step 1 of module M00016.
2) 4-Phospho-L-aspartate => L-Aspartate 4-semialdehyde. Reaction R02291 (CPF11_07200), as in step 2 of module M00016.
3) L-Aspartate 4-semialdehyde => L-Homoserine. L-Homoserine + NAD+ <=> L-Aspartate 4-semialdehyde + NADH + H+ (R01773, EC 1.1.1.3). Catalysed by homoserine dehydrogenase: CPF11_09920. Alternatively: L-Homoserine + NADP+ <=> L-Aspartate 4-semialdehyde + NADPH + H+ (R01775, EC 1.1.1.3). Catalysed by homoserine dehydrogenase: CPF11_09920.
4) L-Homoserine => O-Phospho-L-homoserine. ATP + L-Homoserine <=> ADP + O-Phospho-L-homoserine (R01771, EC 2.7.1.39). Catalysed by phosphoserine / homoserine phosphotransferase: CPF11_13060; homoserine kinase type II: CPF11_10335.
5) O-Phospho-L-homoserine => L-Threonine. O-Phospho-L-homoserine + H2O <=> L-Threonine + Orthophosphate (R01466, EC 4.2.3.1). Catalysed by threonine synthase: CPF11_11910.

Pentose phosphate pathway, non-oxidative phase, fructose-6P => ribose-5P (module M00007, complete in this genome):
1) D-Fructose 6-phosphate + D-Glyceraldehyde 3-phosphate <=> D-Erythrose 4-phosphate + D-Xylulose 5-phosphate (R01067, EC 2.2.1.1). Catalysed by transketolase: CPF11_07155, tkt (CPF11_09100).
2) D-Erythrose 4-phosphate + D-Fructose 6-phosphate <=> Sedoheptulose 7-phosphate + D-Glyceraldehyde 3-phosphate. Sedoheptulose 7-phosphate + D-Glyceraldehyde 3-phosphate <=> D-Erythrose 4-phosphate + D-Fructose 6-phosphate (R08575, EC 2.2.1.2). Catalysed by transaldolase / glucose-6-phosphate isomerase: tal (CPF11_09095).
3) Sedoheptulose 7-phosphate + D-Glyceraldehyde 3-phosphate <=> D-Ribose 5-phosphate + D-Xylulose 5-phosphate (R01641, EC 2.2.1.1). Catalysed by transketolase: CPF11_07155, tkt.
4) D-Xylulose 5-phosphate <=> D-Ribulose 5-phosphate. D-Ribulose 5-phosphate <=> D-Xylulose 5-phosphate (R01529, EC 5.1.3.1). Catalysed by ribulose-phosphate 3-epimerase: CPF11_03060.
5) D-Ribulose 5-phosphate <=> D-Ribose 5-phosphate. D-Ribose 5-phosphate <=> D-Ribulose 5-phosphate (R01056, EC 5.3.1.6). Catalysed by ribose 5-phosphate isomerase A: CPF11_09075.

Citrate cycle, first carbon oxidation, oxaloacetate => 2-oxoglutarate (module M00010, complete in this genome):
1) Oxaloacetate + Acetyl-CoA => Citrate. Citrate + CoA <=> Acetyl-CoA + H2O + Oxaloacetate (R00351, EC 2.3.3.1, 2.3.3.5). Catalysed by citrate synthase: gltA (CPF11_02090); 2-methylcitrate synthase: CPF11_05475.
2) Citrate => Isocitrate. Citrate <=> cis-Aconitate + H2O (R01325, EC 4.2.1.3). Catalysed by aconitate hydratase: acnA (CPF11_08190). Then: Isocitrate <=> cis-Aconitate + H2O (R01900, EC 4.2.1.3). Catalysed by aconitate hydratase: acnA. Alternatively: Citrate <=> Isocitrate (R01324, EC 4.2.1.3). Catalysed by aconitate hydratase: acnA.
3) Isocitrate => 2-Oxoglutarate. Isocitrate + NADP+ <=> Oxalosuccinate + NADPH + H+ (R01899, EC 1.1.1.42). Catalysed by isocitrate dehydrogenase: CPF11_04335. Then: Oxalosuccinate <=> 2-Oxoglutarate + CO2 (R00268, EC 1.1.1.42). Catalysed by isocitrate dehydrogenase: CPF11_04335. Alternatively: Isocitrate + NADP+ <=> 2-Oxoglutarate + CO2 + NADPH + H+ (R00267, EC 1.1.1.42). Catalysed by isocitrate dehydrogenase: CPF11_04335. Alternatively: Isocitrate + NAD+ <=> 2-Oxoglutarate + CO2 + NADH + H+ (R00709, EC 1.1.1.41). Catalysed by isocitrate dehydrogenase (NAD+): CPF11_02215.

Serine biosynthesis, glycerate-3P => serine (module M00020, complete in this genome):
1) 3-Phospho-D-glycerate <=> 3-Phosphonooxypyruvate. 3-Phospho-D-glycerate + NAD+ <=> 3-Phosphonooxypyruvate + NADH + H+ (R01513, EC 1.1.1.95). Catalysed by D-3-phosphoglycerate dehydrogenase / 2-oxoglutarate reductase: CPF11_01480.
2) 3-Phosphonooxypyruvate <=> O-Phospho-L-serine. O-Phospho-L-serine + 2-Oxoglutarate <=> 3-Phosphonooxypyruvate + L-Glutamate (R04173, EC 2.6.1.52). Catalysed by phosphoserine aminotransferase: CPF11_07230.
3) O-Phospho-L-serine => L-Serine. O-Phospho-L-serine + H2O <=> L-Serine + Orthophosphate (R00582, EC 3.1.3.3). Catalysed by phosphoserine phosphatase: serB (CPF11_10575); phosphoserine / homoserine phosphotransferase: CPF11_13060.

Proline biosynthesis, glutamate => proline (module M00015, complete in this genome):
1) L-Glutamate => L-Glutamyl 5-phosphate. ATP + L-Glutamate <=> ADP + L-Glutamyl 5-phosphate (R00239, EC 2.7.2.11). Catalysed by glutamate 5-kinase: CPF11_10805.
2) L-Glutamyl 5-phosphate => L-Glutamate 5-semialdehyde. L-Glutamate 5-semialdehyde + Orthophosphate + NADP+ <=> L-Glutamyl 5-phosphate + NADPH + H+ (R03313, EC 1.2.1.41). Catalysed by glutamate-5-semialdehyde dehydrogenase: CPF11_05405.
3) L-Glutamate 5-semialdehyde => (S)-1-Pyrroline-5-carboxylate. L-Glutamate 5-semialdehyde <=> (S)-1-Pyrroline-5-carboxylate + H2O (R03314). Non-enzymatic.
4) (S)-1-Pyrroline-5-carboxylate => L-Proline. L-Proline + NADP+ <=> (S)-1-Pyrroline-5-carboxylate + NADPH + H+ (R01251, EC 1.5.1.2). Catalysed by pyrroline-5-carboxylate reductase: CPF11_07600.

Arginine biosynthesis, ornithine => arginine (module M00844, complete in this genome):
1) Carbamoyl phosphate + L-Ornithine => L-Citrulline. Carbamoyl phosphate + L-Ornithine <=> Orthophosphate + L-Citrulline (R01398, EC 2.1.3.3). Catalysed by ornithine carbamoyltransferase: argF (CPF11_03820).
2) L-Citrulline + L-Aspartate => N-(L-Arginino)succinate. ATP + L-Citrulline + L-Aspartate <=> AMP + Diphosphate + N-(L-Arginino)succinate (R01954, EC 6.3.4.5). Catalysed by argininosuccinate synthase: CPF11_12675.
3) N-(L-Arginino)succinate => L-Arginine + Fumarate. N-(L-Arginino)succinate <=> Fumarate + L-Arginine (R01086, EC 4.3.2.1). Catalysed by argininosuccinate lyase: argH (CPF11_03110).

Cysteine biosynthesis, serine => cysteine (module M00021, complete in this genome):
1) L-Serine => O-Acetyl-L-serine. L-Serine + Acetyl-CoA <=> O-Acetyl-L-serine + CoA (R00586, EC 2.3.1.30). Catalysed by serine O-acetyltransferase: cysE (CPF11_11385).
2) O-Acetyl-L-serine + Hydrogen sulfide => L-Cysteine. O-Acetyl-L-serine + Hydrogen sulfide <=> L-Cysteine + Acetate (R00897, EC 2.5.1.47). Catalysed by cysteine synthase: cysK (CPF11_03725), CPF11_09275.

Methionine biosynthesis, aspartate => homoserine => methionine (module M00017, partly present):
1) L-Aspartate => 4-Phospho-L-aspartate. Reaction R00480 (CPF11_01795), as in step 1 of module M00016.
2) 4-Phospho-L-aspartate => L-Aspartate 4-semialdehyde. Reaction R02291 (CPF11_07200), as in step 2 of module M00016.
3) L-Aspartate 4-semialdehyde => L-Homoserine. Reaction R01773 (CPF11_09920), as in step 3 of module M00018. Alternatively: Reaction R01775 (CPF11_09920), as in step 3 of module M00018.
4) L-Homoserine => O-Succinyl-L-homoserine. Succinyl-CoA + L-Homoserine <=> CoA + O-Succinyl-L-homoserine (R01777, EC 2.3.1.46). Catalysed by homoserine O-acetyltransferase/O-succinyltransferase: CPF11_04270.
5) O-Succinyl-L-homoserine => L-Cystathionine. Reaction R03260.
6) From the product of step 3: L-Homoserine => O-Phospho-L-homoserine. Reaction R01771 (CPF11_13060, CPF11_10335), as in step 4 of module M00018.
7) O-Phospho-L-homoserine => L-Cystathionine. Reaction R13363.
8) L-Cystathionine => L-Homocysteine. L-Cystathionine + H2O <=> L-Homocysteine + Ammonia + Pyruvate (R01286, EC 4.4.1.13). Catalysed by cysteine-S-conjugate beta-lyase: metC (CPF11_01470).
9) L-Homocysteine => L-Methionine. 5-Methyltetrahydrofolate + L-Homocysteine <=> Tetrahydrofolate + L-Methionine (R00946, EC 2.1.1.13). Catalysed by 5-methyltetrahydrofolate--homocysteine methyltransferase: metH (CPF11_08495). Alternatively: 5-Methyltetrahydropteroyltri-L-glutamate + L-Homocysteine <=> Tetrahydropteroyltri-L-glutamate + L-Methionine (R04405, EC 2.1.1.14). Catalysed by 5-methyltetrahydropteroyltriglutamate--homocysteine methyltransferase: CPF11_12375, CPF11_13375.

Phenylalanine biosynthesis, chorismate => phenylpyruvate => phenylalanine (module M00024, partly present):
1) Chorismate <=> Prephenate (R01715, EC 5.4.99.5). Catalysed by chorismate mutase: CPF11_02080.
2) Prephenate => Phenylpyruvate. Prephenate <=> Phenylpyruvate + H2O + CO2 (R01373, EC 4.2.1.51). Catalysed by prephenate dehydratase: CPF11_01500.
3) Phenylpyruvate => L-Phenylalanine. L-Phenylalanine + 2-Oxoglutarate <=> Phenylpyruvate + L-Glutamate (R00694, EC 2.6.1.1, 2.6.1.9). Catalysed by aspartate aminotransferase: CPF11_10445, CPF11_10450; histidinol-phosphate aminotransferase: CPF11_09110.

Isoleucine biosynthesis, pyruvate => 2-oxobutanoate (module M00535, partly present):
1) Pyruvate => (R)-2-Methylmalate. Reaction R07399.
2) (R)-2-Methylmalate => 2-Methylmaleate. (R)-2-Methylmalate <=> 2-Methylmaleate + H2O (R03896, EC 4.2.1.35). Catalysed by 3-isopropylmalate/(R)-2-methylmalate dehydratase large subunit: leuC (CPF11_11730); 3-isopropylmalate/(R)-2-methylmalate dehydratase small subunit: leuD (CPF11_11735).
3) 2-Methylmaleate => D-erythro-3-Methylmalate. 2-Methylmaleate + H2O <=> D-erythro-3-Methylmalate (R03898, EC 4.2.1.35). Catalysed by 3-isopropylmalate/(R)-2-methylmalate dehydratase large subunit: leuC; 3-isopropylmalate/(R)-2-methylmalate dehydratase small subunit: leuD.
4) D-erythro-3-Methylmalate => 2-Oxobutanoate. 2-Oxobutanoate + CO2 + NADH + H+ <=> D-erythro-3-Methylmalate + NAD+ (R00994, EC 1.1.1.85). Catalysed by 3-isopropylmalate dehydrogenase: leuB (CPF11_11740).

Further reactions:
- N-Acetyl-L-citrulline => L-Citrulline. N-Acetyl-L-citrulline + H2O <=> Acetate + L-Citrulline (R09107, EC 3.5.1.16). Catalysed by acetylornithine deacetylase: argE.
- L-Threonine => 2-Oxobutanoate. L-Threonine <=> 2-Oxobutanoate + Ammonia (R00996, EC 4.3.1.19). Catalysed by threonine dehydratase: CPF11_02505.
- L-Methionine => S-Adenosyl-L-methionine. Orthophosphate + Diphosphate + S-Adenosyl-L-methionine <=> ATP + L-Methionine + H2O (R00177, EC 2.5.1.6). Catalysed by S-adenosylmethionine synthetase: CPF11_05875.
- S-Adenosyl-L-homocysteine => S-Ribosyl-L-homocysteine. S-Adenosyl-L-homocysteine + H2O <=> S-Ribosyl-L-homocysteine + Adenine (R00194, EC 3.2.2.9). Catalysed by adenosylhomocysteine nucleosidase: CPF11_06330, CPF11_06455.
- L-Arginine => L-Ornithine + Urea. L-Arginine + H2O <=> L-Ornithine + Urea (R00551, EC 3.5.3.1). Catalysed by arginase: CPF11_09000.
- D-Fructose 1,6-bisphosphate <=> D-Glyceraldehyde 3-phosphate. D-Fructose 1,6-bisphosphate <=> Glycerone phosphate + D-Glyceraldehyde 3-phosphate (R01068, EC 4.1.2.13). Catalysed by fructose-bisphosphate aldolase, class I: CPF11_05995.
- Prephenate => 3-(4-Hydroxyphenyl)pyruvate. Prephenate + NAD+ <=> 3-(4-Hydroxyphenyl)pyruvate + CO2 + NADH + H+ (R01728, EC 1.3.1.12). Catalysed by cyclohexadieny/prephenate dehydrogenase: CPF11_06290.
- 3-(4-Hydroxyphenyl)pyruvate => L-Tyrosine. L-Tyrosine + 2-Oxoglutarate <=> 3-(4-Hydroxyphenyl)pyruvate + L-Glutamate (R00734, EC 2.6.1.1, 2.6.1.9). Catalysed by aspartate aminotransferase: CPF11_10445, CPF11_10450; histidinol-phosphate aminotransferase: CPF11_09110.
- L-Arogenate => L-Tyrosine. L-Arogenate + NAD+ <=> L-Tyrosine + CO2 + NADH + H+ (R00732, EC 1.3.1.43). Catalysed by cyclohexadieny/prephenate dehydrogenase: CPF11_06290.
- L-Arogenate => L-Phenylalanine. L-Arogenate <=> L-Phenylalanine + H2O + CO2 (R00691, EC 4.2.1.51). Catalysed by prephenate dehydratase: CPF11_01500.
- D-Ribose 5-phosphate => 5-Phospho-alpha-D-ribose 1-diphosphate. ATP + D-Ribose 5-phosphate <=> AMP + 5-Phospho-alpha-D-ribose 1-diphosphate (R01049, EC 2.7.6.1). Catalysed by ribose-phosphate pyrophosphokinase: CPF11_05215.
- 3-Methyl-2-oxobutanoic acid => alpha-Isopropylmalate. alpha-Isopropylmalate + CoA <=> Acetyl-CoA + 3-Methyl-2-oxobutanoic acid + H2O (R01213, EC 2.3.3.13). Catalysed by 2-isopropylmalate synthase: CPF11_06955.
- alpha-Isopropylmalate => (2R,3S)-3-Isopropylmalate. (2R,3S)-3-Isopropylmalate <=> alpha-Isopropylmalate (R10170, EC 4.2.1.33). Catalysed by 3-isopropylmalate/(R)-2-methylmalate dehydratase large subunit: leuC; 3-isopropylmalate/(R)-2-methylmalate dehydratase small subunit: leuD.
- (2R,3S)-3-Isopropylmalate => 4-Methyl-2-oxopentanoate. (2R,3S)-3-Isopropylmalate + NAD+ <=> 4-Methyl-2-oxopentanoate + CO2 + NADH + H+ (R10052, EC 1.1.1.85). Catalysed by 3-isopropylmalate dehydrogenase: leuB.
- L-Aspartate <=> Oxaloacetate. L-Aspartate + 2-Oxoglutarate <=> Oxaloacetate + L-Glutamate (R00355, EC 2.6.1.1). Catalysed by aspartate aminotransferase: CPF11_10445, CPF11_10450.
- L-Aspartate => L-Alanine. L-Aspartate <=> L-Alanine + CO2 (R00397, EC 4.1.1.12). Catalysed by aspartate 4-decarboxylase: CPF11_05090, CPF11_12475.
- L-Aspartate => L-Asparagine. ATP + L-Aspartate + L-Glutamine + H2O <=> AMP + Diphosphate + L-Asparagine + L-Glutamate (R00578, EC 6.3.5.4). Catalysed by asparagine synthase (glutamine-hydrolysing): asnB (CPF11_11620).
- L-Glutamate => L-Glutamine. ATP + L-Glutamate + Ammonia <=> ADP + Orthophosphate + L-Glutamine (R00253, EC 6.3.1.2). Catalysed by glutamine synthetase: glnA (CPF11_04300).
- L-Glutamine => L-Glutamate. 2 L-Glutamate + NADP+ <=> L-Glutamine + 2-Oxoglutarate + NADPH + H+ (R00114, EC 1.4.1.13). Catalysed by glutamate synthase (NADPH) large chain: CPF11_10310; glutamate synthase (NADPH) small chain: CPF11_10305.
- L-Threonine <=> Glycine. L-Threonine <=> Glycine + Acetaldehyde (R00751, EC 4.1.2.48). Catalysed by threonine aldolase: CPF11_05425.
- Glycine <=> L-Serine. 5,10-Methylenetetrahydrofolate + Glycine + H2O <=> Tetrahydrofolate + L-Serine (R00945, EC 2.1.2.1). Catalysed by glycine hydroxymethyltransferase: glyA (CPF11_10540).
- L-Serine => Pyruvate. L-Serine <=> Pyruvate + Ammonia (R00220, EC 4.3.1.19). Catalysed by threonine dehydratase: CPF11_02505.
- (S)-1-Pyrroline-5-carboxylate => L-Proline. L-Proline + NAD+ <=> (S)-1-Pyrroline-5-carboxylate + NADH + H+ (R01248, EC 1.5.1.2). Catalysed by pyrroline-5-carboxylate reductase: CPF11_07600.
- O-Phospho-L-serine => L-Cysteine. O-Phospho-L-serine + Hydrogen sulfide <=> L-Cysteine + Orthophosphate (R07274, EC 2.5.1.47). Catalysed by cysteine synthase: cysK, CPF11_09275.
- L-Histidinol => L-Histidine. L-Histidinol + 2 NAD+ + H2O <=> L-Histidine + 2 NADH + 2 H+ (R01158, EC 1.1.1.23). Catalysed by histidinol dehydrogenase: hisD.
- L-Leucine <=> 4-Methyl-2-oxopentanoate. L-Leucine + 2-Oxoglutarate <=> 4-Methyl-2-oxopentanoate + L-Glutamate (R01090, EC 2.6.1.42). Catalysed by branched-chain amino acid aminotransferase: CPF11_09880.

Modules complete in this genome:
- Valine/isoleucine biosynthesis, pyruvate => valine / 2-oxobutanoate => isoleucine (M00019)
- Serine biosynthesis, glycerate-3P => serine (M00020)
- Cysteine biosynthesis, serine => cysteine (M00021)
- Shikimate pathway, phosphoenolpyruvate + erythrose-4P => chorismate (M00022)
- Tryptophan biosynthesis, chorismate => tryptophan (M00023)
- Histidine biosynthesis, PRPP => histidine (M00026)
- Ornithine biosynthesis, glutamate => ornithine (M00028)
- Citrate cycle, first carbon oxidation, oxaloacetate => 2-oxoglutarate (M00010)
- Glycolysis, core module involving three-carbon compounds (M00002)
- PRPP biosynthesis, ribose-5P => PRPP (M00005)
- Pentose phosphate pathway, non-oxidative phase, fructose-6P => ribose-5P (M00007)
- Proline biosynthesis, glutamate => proline (M00015)
- Lysine biosynthesis, succinyl-DAP pathway, aspartate => lysine (M00016)
- Threonine biosynthesis, aspartate => homoserine => threonine (M00018)
- Isoleucine biosynthesis, threonine => 2-oxobutanoate => isoleucine (M00570)
- Leucine biosynthesis, 2-oxoisovalerate => 2-oxoisocaproate (M00432)
- Arginine biosynthesis, ornithine => arginine (M00844)
